One subsystem of AGORA2 Streptococcus mutans TCI 123, a genome-scale metabolic model of Streptococcus mutans TCI 123, version 2.01: 17 reactions and 28 genes.

1. acetate kinase, EC 2.7.2.1
   Acetate + ATP <=> Acetyl phosphate + ADP  (cytosol)
   Genes: K73_RS0108815 or I6L88_RS00060 [WP_002263443.1] or K73_RS0105885

2. phosphotransacetylase, EC 2.3.1.8
   Acetyl-CoA + hydrogenphosphate <=> Acetyl phosphate + Coenzyme A  (cytosol)
   Genes: WP_002265025.1 or K73_RS0104730

3. acetoin dehydrogenase, EC 1.1.1.5
   (R)-Acetoin + Nicotinamide adenine dinucleotide => Diacetyl + proton + Nicotinamide adenine dinucleotide - reduced  (cytosol)
   Genes: K73_RS0105990

4. (R)-Acetoin racemase
   (R)-Acetoin <=> (S)-Acetoin  (cytosol)
   Genes: WP_002270334.1 or K73_RS0101585

5. alcohol dehydrogenase (glycerol), EC 1.1.1.1
   D-Glyceraldehyde + proton + Nicotinamide adenine dinucleotide - reduced <=> Glycerol + Nicotinamide adenine dinucleotide  (cytosol)
   Genes: K73_RS0108385 or K73_RS0100595

6. S lactate acetaldehyde lyase formate forming
   L-lactate => Acetaldehyde + Formate  (cytosol)
   Genes: K73_RS0105100

7. acetaldehyde dehydrogenase (acetylating), EC 1.2.1.10
   Acetaldehyde + Coenzyme A + Nicotinamide adenine dinucleotide <=> Acetyl-CoA + proton + Nicotinamide adenine dinucleotide - reduced  (cytosol)
   Genes: K73_RS0100595

8. Acetyl-CoA:carbon-dioxide ligase (ADP-forming), EC 6.4.1.2
   Acetyl-CoA + Carboxybiotin-carboxyl-carrier protein => Holocarboxylase (biotin covalent bound to Lys residue of apoC) + Malonyl-CoA  (cytosol)
   Genes: K73_RS0107815 and K73_RS0107810

9. L-Lactate dehydrogenase, irreversible
   2 Ferricytochrome c + L-lactate => 2 Ferrocytochrome C + 2 proton + Pyruvate  (cytosol)
   Genes: K73_RS0105060 or I6L88_RS03870 [WP_002262228.1]

10. 2-aceto-2-hydroxybutanoate synthase, EC 2.2.1.6
   2-Oxobutanoate + proton + Pyruvate => (S)-2-Aceto-2-hydroxybutanoate + Carbon dioxide  (cytosol)
   Genes: I6L88_RS07820 [WP_002262762.1] or WP_019804322.1

11. pyruvate formate lyase, EC 2.3.1.54
   Coenzyme A + Pyruvate => Acetyl-CoA + Formate  (cytosol)
   Genes: (K73_RS0101805 or K73_RS0102210) or (K73_RS0102200 or K73_RS0107620)

12. L-Lactate dehydrogenase (ubiquinone), EC 1.1.2.3
   L-lactate + Ubiquinone-8 => Pyruvate + Ubiquinol-8  (cytosol)
   Genes: K73_RS0105060 or I6L88_RS03870 [WP_002262228.1]

13. L-Lactate dehydrogenase (menaquinone), EC 1.1.2.3
   L-lactate + Menaquinone 8 => Menaquinol 8 + Pyruvate  (cytosol)
   Genes: K73_RS0105060 or I6L88_RS03870 [WP_002262228.1]

14. phosphoenolpyruvate carboxylase, reversible, EC 4.1.1.31
   proton + Oxaloacetate + hydrogenphosphate <=> Carbon dioxide + Water + Phosphoenolpyruvate  (cytosol)
   Genes: WP_002274006.1 or K73_RS0103210

15. Pyrophosphate:acetate phosphotransferase
   Acetate + Diphosphate => Acetyl phosphate + hydrogenphosphate  (cytosol)
   Genes: arcC [WP_002262730.1] or K73_RS0101160

16. Hydroxyacylglutathione Hydrolase, EC 3.1.2.6
   Water + (R)-S-lactoylglutathionate(1-) => Reduced glutathione + proton + D-lactate  (cytosol)
   Genes: K73_RS0105995

17. Lactoylglutathione Lyase, EC 4.4.1.5
   Reduced glutathione + methylglyoxal => (R)-S-lactoylglutathionate(1-)  (cytosol)
   Genes: K73_RS0107200 or WP_002264964.1

Subsystem: Pyruvate metabolism